One subsystem of Gut microbiome atlas model msp_0019, a genome-scale metabolic model of Bacteroides faecis (metagenomic species pangenome msp_0019): 8 reactions.
The model file names no subsystems; reactions are grouped by the subsystem or pathway that their identifiers have in BiGG, VMH, KEGG or MetaCyc, so a group may be only a fragment of its pathway.

1. rxn00449, EC 1.1.3.8
   L-Ascorbate + H+ <=> L-xylo-Hexulonolactone  (cytosol)

2. 5-Dehydro-4-deoxy-D-glucarate tartronate-semialdehyde-lyase, EC 4.1.2.20
   5-Dehydro-4-deoxy-D-glucarate <=> Pyruvate + Tartronate semialdehyde  (cytosol)

3. rxn02346, EC 4.1.2.20
   Pyruvate + Tartronate semialdehyde <=> 2-Dehydro-3-deoxy-D-glucarate  (cytosol)

4. L-gulono-1,4-lactone:oxygen 3-oxidoreductase, EC 1.1.3.8
   O2 + L-Gulonolactone => H2O2 + L-xylo-Hexulonolactone  (cytosol)

5. rxn07486, EC 2.7.1.69
   L-Ascorbate + H+ + Protein N-pros-phosphohistidine => Protein histidine + L-Ascorbate 6-phosphate  (cytosol)

6. L-ascorbate 6-phosphate lactonase, EC 3.1.1.-
   H2O + L-Ascorbate 6-phosphate => 3-keto-L-gulonate-6-phosphate  (cytosol)

7. rxn07489, EC 3.1.3.-
   H2O + L-Galactose 1-phosphate => Phosphate + H+ + L-Galactose  (cytosol)

8. rxn07490, EC 1.1.1.122
   NAD + L-Galactose <=> NADH + H+ + L-Galactono-1,4-lactone  (cytosol)

Subsystem: Ascorbate and aldarate metabolism